One subsystem of Lactobacillus kunkeei strain LAla (Tjmoutinho/Lactobacillus), a genome-scale metabolic model of Apilactobacillus kunkeei: 7 reactions and 4 genes.
The model file names no subsystems; reactions are grouped by the subsystem or pathway that their identifiers have in BiGG, VMH, KEGG or MetaCyc, so a group may be only a fragment of its pathway.

1. N6-Acetyl-LL-2,6-diaminoheptanedioate amidohydrolase, EC 3.5.1.47
   H2O + N-acetyl-LL-2,6-diaminopimelate ⇌ Acetate + LL-2,6-Diaminopimelate  (cytosol)
   Genes: 148814_._9_._peg_._1121

2. LL-2,6-Diaminoheptanedioate 2-epimerase, EC 5.1.1.7
   LL-2,6-Diaminopimelate ⇌ meso-2,6-Diaminopimelate  (cytosol)
   Genes: 148814_._9_._peg_._1125

3. meso-2,6-diaminoheptanedioate carboxy-lyase (L-lysine-forming), EC 4.1.1.20
   H+ + meso-2,6-Diaminopimelate ⇌ CO2 + L-Lysine  (cytosol)
   Genes: 148814_._9_._peg_._1123

4. UDP-N-acetylmuramoyl-L-alanyl-D-glutamate:(L)-meso-2,6-diaminoheptanedioate gamma-ligase (ADP-forming), EC 6.3.2.13
   ATP + meso-2,6-Diaminopimelate + UDP-N-acetylmuramoyl-L-alanyl-D-glutamate → ADP + Phosphate + H+ + UDP-N-acetylmuramoyl-L-alanyl-D-gamma-glutamyl-meso-2-6-diaminopimelate  (cytosol)

5. UDP-N-acetylmuramoyl-L-alanyl-D-glutamyl-meso-2,6-diaminoheptanedioate:D-alanyl-D-alanine ligase(ADP-forming), EC 6.3.2.10, 6.3.2.15
   ATP + Ala-Ala + UDP-N-acetylmuramoyl-L-alanyl-D-gamma-glutamyl-meso-2-6-diaminopimelate → ADP + Phosphate + H+ + UDP-N-acetylmuramoyl-L-alanyl-D-glutamyl-6-carboxy-L-lysyl-D-alanyl- D-alanine  (cytosol)

6. rxn03012, EC 3.5.99.-
   L-2-Amino-6-oxopimelate → H2O + H+ + tetrahydrodipicolinate  (cytosol)

7. Acetyl-CoA:L-2,3,4,5-tetrahydrodipicolinate N2-acetyltransferase, EC 2.3.1.89
   H2O + Acetyl-CoA + tetrahydrodipicolinate ⇌ CoA + L-2-Acetamido-6-oxopimelate  (cytosol)
   Genes: 148814_._9_._peg_._1122

Genes: 148814_._9_._peg_._1122, 148814_._9_._peg_._1125, 148814_._9_._peg_._1121, 148814_._9_._peg_._1123

Subsystem: Lysine biosynthesis